Threonine and Lysine Metabolism in an organism or community that the file does not name
Subsystem of L2CBR_iJR904.glc.xml.l3fbc (SystemsBioinformatics/cbmpy), a genome-scale metabolic model of an organism or community that the file does not name. It holds 13 reactions.
The model file names no subsystems; reactions are grouped by the subsystem or pathway that their identifiers have in BiGG, VMH, KEGG or MetaCyc, so a group may be only a fragment of its pathway.

- H2O + N-Succinyl-LL-2,6-diaminoheptanedioate -> LL-2,6-Diaminoheptanedioate + Succinate in the cytosol. succinyl-diaminopimelate desuccinylase (EC 3.5.1.18), no gene assigned.
- LL-2,6-Diaminoheptanedioate <-> meso-2,6-Diaminoheptanedioate in the cytosol. diaminopimelate epimerase (EC 5.1.1.7), no gene assigned.
- meso-2,6-Diaminoheptanedioate + H+ -> CO2 + L-Lysine in the cytosol. diaminopimelate decarboxylase (EC 4.1.1.20), no gene assigned.
- H+ + L-Lysine -> 1,5-Diaminopentane + CO2 in the cytosol. lysine decarboxylase (EC 4.1.1.18), no gene assigned.
- ATP + L-Homoserine -> ADP + H+ + O-Phospho-L-homoserine in the cytosol. homoserine kinase (EC 2.7.1.39), no gene assigned.
- H2O + O-Phospho-L-homoserine -> Phosphate + L-Threonine in the cytosol. threonine synthase (EC 4.2.3.1), no gene assigned.
- 2-Oxoglutarate + N-Succinyl-LL-2,6-diaminoheptanedioate <-> L-Glutamate + N-Succinyl-2-L-amino-6-oxoheptanedioate in the cytosol. succinyldiaminopimelate transaminase (EC 2.6.1.17), no gene assigned.
- L-Homoserine + NADP+ <-> L-Aspartate 4-semialdehyde + H+ + NADPH in the cytosol. homoserine dehydrogenase (NADPH) (EC 1.1.1.3), no gene assigned.
- L-Aspartate 4-semialdehyde + Pyruvate -> 2,3-Dihydrodipicolinate + H+ + 2 H2O in the cytosol. dihydrodipicolinate synthase, no gene assigned.
- 2,3-Dihydrodipicolinate + H+ + NADPH -> NADP+ + 2,3,4,5-Tetrahydrodipicolinate in the cytosol. dihydrodipicolinate reductase (NADPH) (EC 1.3.1.26), no gene assigned.
- H2O + Succinyl-CoA + 2,3,4,5-Tetrahydrodipicolinate -> CoA + N-Succinyl-2-L-amino-6-oxoheptanedioate in the cytosol. tetrahydrodipicolinate succinylase (EC 2.3.1.117), no gene assigned.
- L-Aspartate 4-semialdehyde + NADP+ + Phosphate <-> 4-Phospho-L-aspartate + H+ + NADPH in the cytosol. aspartate-semialdehyde dehydrogenase (EC 1.2.1.11), no gene assigned.
- L-Aspartate + ATP <-> 4-Phospho-L-aspartate + ADP in the cytosol. aspartate kinase (EC 2.7.2.4), no gene assigned.